AGORA2 Salmonella enterica subsp enterica serovar Montevideo str 556152: Transport, periplasmatic (part 1 of 6)
Organism: Salmonella enterica subsp enterica serovar Montevideo str 556152
1080 reactions.

reaction | equation | compartment | EC | gene rule | PMID
(S)-propane-1,2-diol diffusion extracellular to periplasm | (S)-propane-1,2-diol [extracellular space] <=> (S)-propane-1,2-diol [periplasm] | several | - | - | -
S-Propane-1,2-diol facilitated transport, periplasmatic | (S)-propane-1,2-diol [periplasm] <=> (S)-propane-1,2-diol [cytosol] | several | - | - | -
1,5-Diaminopentane diffusion extracellular to periplasm | 1,5-Diaminopentane [extracellular space] <=> 1,5-Diaminopentane [periplasm] | several | - | - | -
Lysine/Cadaverine antiporter, periplasmatic | 1,5-Diaminopentane [cytosol] + H+ [periplasm] + L-lysine [periplasm] <=> 1,5-Diaminopentane [periplasm] + H+ [cytosol] + L-lysine [cytosol] | several | - | - | -
L-lysine reversible transport via proton symport, periplasmatic | H+ [periplasm] + L-lysine [periplasm] <=> H+ [cytosol] + L-lysine [cytosol] | several | - | - | -
L-lysine transport out via proton antiport (cytoplasm to extracellular), periplasmatic | H+ [periplasm] + L-lysine [cytosol] => H+ [cytosol] + L-lysine [periplasm] | several | - | - | -
L-lysine diffusion extracellular to periplasm | L-lysine [extracellular space] <=> L-lysine [periplasm] | several | - | - | -
1,5-Diaminopentane (cadaverine) export, periplasmatic | 1,5-Diaminopentane [cytosol] => 1,5-Diaminopentane [periplasm] | several | - | - | -
1-hydroxy S-ibuprofen-glucuronide diffusion extracellular to periplasm | 1-hydroxy S-ibuprofen-glucuronide [extracellular space] <=> 1-hydroxy S-ibuprofen-glucuronide [periplasm] | several | - | - | -
Glucuronate transport in via proton symport (in),1-hydroxy S-ibuprofen-glucuronide, periplasmatic | 1-hydroxy S-ibuprofen-glucuronide [periplasm] + H+ [periplasm] => 1-hydroxy S-ibuprofen-glucuronide [cytosol] + H+ [cytosol] | several | - | - | -
beta-glucuronidase reaction product export,1-hydroxy S-ibuprofen, periplasmatic | 1-hydroxy S-ibuprofen [cytosol] => 1-hydroxy S-ibuprofen [periplasm] | several | - | - | -
1-hydroxy S-ibuprofen diffusion extracellular to periplasm | 1-hydroxy S-ibuprofen [extracellular space] <=> 1-hydroxy S-ibuprofen [periplasm] | several | - | - | -
1-OH-midazolam-glucuronide diffusion extracellular to periplasm | 1-OH-midazolam-glucuronide [extracellular space] <=> 1-OH-midazolam-glucuronide [periplasm] | several | - | - | -
Glucuronate transport in via proton symport 1-OH-midazolam-glucuronide, periplasmatic | 1-OH-midazolam-glucuronide [periplasm] + H+ [periplasm] => 1-OH-midazolam-glucuronide [cytosol] + H+ [cytosol] | several | - | - | -
beta-glucuronidase reaction product export 1-OH-midazolam, periplasmatic | 1-OH-midazolam [cytosol] => 1-OH-midazolam [periplasm] | several | - | - | -
1-OH-midazolam diffusion extracellular to periplasm | 1-OH-midazolam [extracellular space] <=> 1-OH-midazolam [periplasm] | several | - | - | -
2-Dehydro-3-deoxy-D-gluconate diffusion extracellular to periplasm | 2-Dehydro-3-deoxy-D-gluconate [extracellular space] <=> 2-Dehydro-3-deoxy-D-gluconate [periplasm] | several | - | - | -
2-dehydro-3-deoxy-D-gluconate transport via proton symport, reversible, periplasmatic | 2-Dehydro-3-deoxy-D-gluconate [periplasm] + H+ [periplasm] <=> 2-Dehydro-3-deoxy-D-gluconate [cytosol] + H+ [cytosol] | several | - | - | -
2-Demethylmenaquinone 8 diffusion extracellular to periplasm | 2-Demethylmenaquinone 8 [extracellular space] <=> 2-Demethylmenaquinone 8 [periplasm] | several | - | - | -
2-Demethylmenaquinone 8 uptake via ABC transporter, periplasmatic | 2-Demethylmenaquinone 8 [periplasm] + ATP [cytosol] + H2O [cytosol] => 2-Demethylmenaquinone 8 [cytosol] + ADP [cytosol] + H+ [cytosol] + phosphate [cytosol] | several | - | - | -
2-hydroxy-atorvastatin-acyl-glucuronide diffusion extracellular to periplasm | 2-hydroxy-atorvastatin-acyl-glucuronide [extracellular space] <=> 2-hydroxy-atorvastatin-acyl-glucuronide [periplasm] | several | - | - | -
Glucuronate transport in via proton symport 2-hydroxy-atorvastatin-acyl-glucuronide, periplasmatic | 2-hydroxy-atorvastatin-acyl-glucuronide [periplasm] + H+ [periplasm] => 2-hydroxy-atorvastatin-acyl-glucuronide [cytosol] + H+ [cytosol] | several | - | - | -
beta-glucuronidase reaction product export 2-hydroxy-atorvastatin-acid / ortho-hydroxy-atorvastatin acid, periplasmatic | 2-hydroxy-atorvastatin-acid / ortho-hydroxy-atorvastatin acid [cytosol] => 2-hydroxy-atorvastatin-acid / ortho-hydroxy-atorvastatin acid [periplasm] | several | - | - | -
2-hydroxy-atorvastatin-acid / ortho-hydroxy-atorvastatin acid diffusion extracellular to periplasm | 2-hydroxy-atorvastatin-acid / ortho-hydroxy-atorvastatin acid [extracellular space] <=> 2-hydroxy-atorvastatin-acid / ortho-hydroxy-atorvastatin acid [periplasm] | several | - | - | -
2-hydroxy-atorvastatin-lactone-glucuronide diffusion extracellular to periplasm | 2-hydroxy-atorvastatin-lactone-glucuronide [extracellular space] <=> 2-hydroxy-atorvastatin-lactone-glucuronide [periplasm] | several | - | - | -
Glucuronate transport in via proton symport 2-hydroxy-atorvastatin-lactone-glucuronide, periplasmatic | 2-hydroxy-atorvastatin-lactone-glucuronide [periplasm] + H+ [periplasm] => 2-hydroxy-atorvastatin-lactone-glucuronide [cytosol] + H+ [cytosol] | several | - | - | -
beta-glucuronidase reaction product export 2-hydroxy-atorvastatin-lactone / ortho-hydroxy-atorvastatin lactone, periplasmatic | 2-hydroxy-atorvastatin-lactone / ortho-hydroxy-atorvastatin lactone [cytosol] => 2-hydroxy-atorvastatin-lactone / ortho-hydroxy-atorvastatin lactone [periplasm] | several | - | - | -
2-hydroxy-atorvastatin-lactone / ortho-hydroxy-atorvastatin lactone diffusion extracellular to periplasm | 2-hydroxy-atorvastatin-lactone / ortho-hydroxy-atorvastatin lactone [extracellular space] <=> 2-hydroxy-atorvastatin-lactone / ortho-hydroxy-atorvastatin lactone [periplasm] | several | - | - | -
2-hydroxy S-ibuprofen-glucuronide diffusion extracellular to periplasm | 2-hydroxy S-ibuprofen-glucuronide [extracellular space] <=> 2-hydroxy S-ibuprofen-glucuronide [periplasm] | several | - | - | -
Glucuronate transport in via proton symport (in),2-hydroxy S-ibuprofen-glucuronide, periplasmatic | 2-hydroxy S-ibuprofen-glucuronide [periplasm] + H+ [periplasm] => 2-hydroxy S-ibuprofen-glucuronide [cytosol] + H+ [cytosol] | several | - | - | -
beta-glucuronidase reaction product export,2-hydroxy-S-ibuprofen, periplasmatic | 2-hydroxy-S-ibuprofen [cytosol] => 2-hydroxy-S-ibuprofen [periplasm] | several | - | - | -
2-hydroxy-S-ibuprofen diffusion extracellular to periplasm | 2-hydroxy-S-ibuprofen [extracellular space] <=> 2-hydroxy-S-ibuprofen [periplasm] | several | - | - | -
2-Hydroxy Carbamazepine Glucuronide diffusion extracellular to periplasm | 2-Hydroxy Carbamazepine Glucuronide [extracellular space] <=> 2-Hydroxy Carbamazepine Glucuronide [periplasm] | several | - | - | -
Glucuronate transport in via proton symport 2-Hydroxy Carbamazepine Glucuronide, periplasmatic | 2-Hydroxy Carbamazepine Glucuronide [periplasm] + H+ [periplasm] => 2-Hydroxy Carbamazepine Glucuronide [cytosol] + H+ [cytosol] | several | - | - | -
beta-glucuronidase reaction product export 2-Hydroxycarbamazepine, periplasmatic | 2-Hydroxycarbamazepine [cytosol] => 2-Hydroxycarbamazepine [periplasm] | several | - | - | -
2-Hydroxycarbamazepine diffusion extracellular to periplasm | 2-Hydroxycarbamazepine [extracellular space] <=> 2-Hydroxycarbamazepine [periplasm] | several | - | - | -
2-Hydroxymetronidazole Glucuronide diffusion extracellular to periplasm | 2-Hydroxymetronidazole Glucuronide [extracellular space] <=> 2-Hydroxymetronidazole Glucuronide [periplasm] | several | - | - | -
Glucuronate transport in via proton symport 2-Hydroxymetronidazole Glucuronide, periplasmatic | 2-Hydroxymetronidazole Glucuronide [periplasm] + H+ [periplasm] => 2-Hydroxymetronidazole Glucuronide [cytosol] + H+ [cytosol] | several | - | - | -
beta-glucuronidase reaction product export 2-Hydroxymetronidazole, periplasmatic | 2-Hydroxymetronidazole [cytosol] => 2-Hydroxymetronidazole [periplasm] | several | - | - | -
2-Hydroxymetronidazole diffusion extracellular to periplasm | 2-Hydroxymetronidazole [extracellular space] <=> 2-Hydroxymetronidazole [periplasm] | several | - | - | -
(3,4-dihydroxyphenyl)acetate diffusion extracellular to periplasm | (3,4-dihydroxyphenyl)acetate [extracellular space] <=> (3,4-dihydroxyphenyl)acetate [periplasm] | several | - | - | -
(3,4-dihydroxyphenyl)acetate transport in via proton symport reversible, periplasmatic | (3,4-dihydroxyphenyl)acetate [periplasm] + H+ [periplasm] <=> (3,4-dihydroxyphenyl)acetate [cytosol] + H+ [cytosol] | several | - | - | -
L-dopa diffusion extracellular to periplasm | L-dopa [extracellular space] <=> L-dopa [periplasm] | several | - | - | -
L-Dopa/Dopamine antiport, periplasmatic | L-dopa [periplasm] + Dopamine [cytosol] <=> L-dopa [cytosol] + Dopamine [periplasm] | several | - | - | -
Dopamine diffusion extracellular to periplasm | Dopamine [extracellular space] <=> Dopamine [periplasm] | several | - | - | -
3-hydroxy S-ibuprofen-glucuronide diffusion extracellular to periplasm | 3-hydroxy S-ibuprofen-glucuronide [extracellular space] <=> 3-hydroxy S-ibuprofen-glucuronide [periplasm] | several | - | - | -
Glucuronate transport in via proton symport (in),3-hydroxy S-ibuprofen-glucuronide, periplasmatic | 3-hydroxy S-ibuprofen-glucuronide [periplasm] + H+ [periplasm] => 3-hydroxy S-ibuprofen-glucuronide [cytosol] + H+ [cytosol] | several | - | - | -
beta-glucuronidase reaction product export,3-hydroxy S-ibuprofen, periplasmatic | 3-hydroxy S-ibuprofen [cytosol] => 3-hydroxy S-ibuprofen [periplasm] | several | - | - | -
3-hydroxy S-ibuprofen diffusion extracellular to periplasm | 3-hydroxy S-ibuprofen [extracellular space] <=> 3-hydroxy S-ibuprofen [periplasm] | several | - | - | -
3-Hydroxyphenylacetate diffusion extracellular to periplasm | 3-Hydroxyphenylacetate [extracellular space] <=> 3-Hydroxyphenylacetate [periplasm] | several | - | - | -
3-Hydroxyphenylacetate transport in via proton symport reversible, periplasmatic | 3-Hydroxyphenylacetate [periplasm] + H+ [periplasm] <=> 3-Hydroxyphenylacetate [cytosol] + H+ [cytosol] | several | - | - | -
beta-glucuronidase reaction product export 3-methoxy-acetaminophen, periplasmatic | 3-methoxy-acetaminophen [cytosol] => 3-methoxy-acetaminophen [periplasm] | several | - | - | -
3-methoxy-acetaminophen diffusion extracellular to periplasm | 3-methoxy-acetaminophen [extracellular space] <=> 3-methoxy-acetaminophen [periplasm] | several | - | - | -
3-Hydroxy Carbamazepine Glucuronide diffusion extracellular to periplasm | 3-Hydroxy Carbamazepine Glucuronide [extracellular space] <=> 3-Hydroxy Carbamazepine Glucuronide [periplasm] | several | - | - | -
Glucuronate transport in via proton symport 3-Hydroxy Carbamazepine Glucuronide, periplasmatic | 3-Hydroxy Carbamazepine Glucuronide [periplasm] + H+ [periplasm] => 3-Hydroxy Carbamazepine Glucuronide [cytosol] + H+ [cytosol] | several | - | - | -
beta-glucuronidase reaction product export 3-Hydroxycarbamazepine, periplasmatic | 3-Hydroxycarbamazepine [cytosol] => 3-Hydroxycarbamazepine [periplasm] | several | - | - | -
3-Hydroxycarbamazepine diffusion extracellular to periplasm | 3-Hydroxycarbamazepine [extracellular space] <=> 3-Hydroxycarbamazepine [periplasm] | several | - | - | -
3-Hydroxydesloratadine Glucuronide diffusion extracellular to periplasm | 3-Hydroxydesloratadine Glucuronide [extracellular space] <=> 3-Hydroxydesloratadine Glucuronide [periplasm] | several | - | - | -
Glucuronate transport in via proton symport 3-Hydroxydesloratadine Glucuronide, periplasmatic | 3-Hydroxydesloratadine Glucuronide [periplasm] + H+ [periplasm] => 3-Hydroxydesloratadine Glucuronide [cytosol] + H+ [cytosol] | several | - | - | -
beta-glucuronidase reaction product export 3-Hydroxydesloratadine, periplasmatic | 3-Hydroxydesloratadine [cytosol] => 3-Hydroxydesloratadine [periplasm] | several | - | - | -
3-Hydroxydesloratadine diffusion extracellular to periplasm | 3-Hydroxydesloratadine [extracellular space] <=> 3-Hydroxydesloratadine [periplasm] | several | - | - | -
3-Hydroxy N-Desethylamiodarone Glucuronide (3-Hydroxy_MDEA_Glc) (M15) diffusion extracellular to periplasm | 3-Hydroxy N-Desethylamiodarone Glucuronide (3-Hydroxy_MDEA_Glc) (M15) [extracellular space] <=> 3-Hydroxy N-Desethylamiodarone Glucuronide (3-Hydroxy_MDEA_Glc) (M15) [periplasm] | several | - | - | -
Glucuronate transport in via proton symport 3-Hydroxy N-Desethylamiodarone Glucuronide (3-Hydroxy_MDEA_Glc) (M15), periplasmatic | 3-Hydroxy N-Desethylamiodarone Glucuronide (3-Hydroxy_MDEA_Glc) (M15) [periplasm] + H+ [periplasm] => 3-Hydroxy N-Desethylamiodarone Glucuronide (3-Hydroxy_MDEA_Glc) (M15) [cytosol] + H+ [cytosol] | several | - | - | -
beta-glucuronidase reaction product export 3-Hydroxy N-Desethylamiodarone (3-Hydroxy_MDEA) (M8), periplasmatic | 3-Hydroxy N-Desethylamiodarone (3-Hydroxy_MDEA) (M8) [cytosol] => 3-Hydroxy N-Desethylamiodarone (3-Hydroxy_MDEA) (M8) [periplasm] | several | - | - | -
3-Hydroxy N-Desethylamiodarone (3-Hydroxy_MDEA) (M8) diffusion extracellular to periplasm | 3-Hydroxy N-Desethylamiodarone (3-Hydroxy_MDEA) (M8) [extracellular space] <=> 3-Hydroxy N-Desethylamiodarone (3-Hydroxy_MDEA) (M8) [periplasm] | several | - | - | -
3-Hydroxymorphinan O-Glucuronide diffusion extracellular to periplasm | 3-Hydroxymorphinan O-Glucuronide [extracellular space] <=> 3-Hydroxymorphinan O-Glucuronide [periplasm] | several | - | - | -
Glucuronate transport in via proton symport 3-Hydroxymorphinan O-Glucuronide, periplasmatic | 3-Hydroxymorphinan O-Glucuronide [periplasm] + H+ [periplasm] => 3-Hydroxymorphinan O-Glucuronide [cytosol] + H+ [cytosol] | several | - | - | -
beta-glucuronidase reaction product export 3-Hydroxymorphinan, periplasmatic | 3-Hydroxymorphinan [cytosol] => 3-Hydroxymorphinan [periplasm] | several | - | - | -
3-Hydroxymorphinan diffusion extracellular to periplasm | 3-Hydroxymorphinan [extracellular space] <=> 3-Hydroxymorphinan [periplasm] | several | - | - | -
4-Aminobutanoate diffusion extracellular to periplasm | 4-Aminobutanoate [extracellular space] <=> 4-Aminobutanoate [periplasm] | several | - | - | -
Transport of 4-Aminobutyrate  via Proton Symport, Reversible, periplasmatic | 4-Aminobutanoate [periplasm] + H+ [periplasm] <=> 4-Aminobutanoate [cytosol] + H+ [cytosol] | several | - | - | -
4-Dehydroxytempol 1-O-Glucuronide diffusion extracellular to periplasm | 4-Dehydroxytempol 1-O-Glucuronide [extracellular space] <=> 4-Dehydroxytempol 1-O-Glucuronide [periplasm] | several | - | - | -
Glucuronate transport in via proton symport 4-Dehydroxytempol 1-O-Glucuronide, periplasmatic | 4-Dehydroxytempol 1-O-Glucuronide [periplasm] + H+ [periplasm] => 4-Dehydroxytempol 1-O-Glucuronide [cytosol] + H+ [cytosol] | several | - | - | -
beta-glucuronidase reaction product export 4-Dehydroxytempol, periplasmatic | 4-Dehydroxytempol [cytosol] => 4-Dehydroxytempol [periplasm] | several | - | - | -
4-Dehydroxytempol diffusion extracellular to periplasm | 4-Dehydroxytempol [extracellular space] <=> 4-Dehydroxytempol [periplasm] | several | - | - | -
4-OH-midazolam-glucuronide diffusion extracellular to periplasm | 4-OH-midazolam-glucuronide [extracellular space] <=> 4-OH-midazolam-glucuronide [periplasm] | several | - | - | -
Glucuronate transport in via proton symport 4-OH-midazolam-glucuronide, periplasmatic | 4-OH-midazolam-glucuronide [periplasm] + H+ [periplasm] => 4-OH-midazolam-glucuronide [cytosol] + H+ [cytosol] | several | - | - | -
(4-hydroxyphenyl)acetaldehyde diffusion extracellular to periplasm | (4-hydroxyphenyl)acetaldehyde [extracellular space] <=> (4-hydroxyphenyl)acetaldehyde [periplasm] | several | - | - | -
(4-hydroxyphenyl)acetaldehyde transport in via proton symport reversible, periplasmatic | (4-hydroxyphenyl)acetaldehyde [periplasm] + H+ [periplasm] <=> (4-hydroxyphenyl)acetaldehyde [cytosol] + H+ [cytosol] | several | - | - | -
beta-glucuronidase reaction product export 4-OH-midazolam, periplasmatic | 4-OH-midazolam [cytosol] => 4-OH-midazolam [periplasm] | several | - | - | -
4-OH-midazolam diffusion extracellular to periplasm | 4-OH-midazolam [extracellular space] <=> 4-OH-midazolam [periplasm] | several | - | - | -
4-Hydroxydiclofenac Glucuronide diffusion extracellular to periplasm | 4-Hydroxydiclofenac Glucuronide [extracellular space] <=> 4-Hydroxydiclofenac Glucuronide [periplasm] | several | - | - | -
Glucuronate transport in via proton symport 4-Hydroxydiclofenac Glucuronide, periplasmatic | 4-Hydroxydiclofenac Glucuronide [periplasm] + H+ [periplasm] => 4-Hydroxydiclofenac Glucuronide [cytosol] + H+ [cytosol] | several | - | - | -
beta-glucuronidase reaction product export 4-Hydroxydiclofenac, periplasmatic | 4-Hydroxydiclofenac [cytosol] => 4-Hydroxydiclofenac [periplasm] | several | - | - | -
4-Hydroxydiclofenac diffusion extracellular to periplasm | 4-Hydroxydiclofenac [extracellular space] <=> 4-Hydroxydiclofenac [periplasm] | several | - | - | -
4-Hydroxybenzyl Ketoprofen Glucuronide diffusion extracellular to periplasm | 4-Hydroxybenzyl Ketoprofen Glucuronide [extracellular space] <=> 4-Hydroxybenzyl Ketoprofen Glucuronide [periplasm] | several | - | - | -
Glucuronate transport in via proton symport 4-Hydroxybenzyl Ketoprofen Glucuronide, periplasmatic | 4-Hydroxybenzyl Ketoprofen Glucuronide [periplasm] + H+ [periplasm] => 4-Hydroxybenzyl Ketoprofen Glucuronide [cytosol] + H+ [cytosol] | several | - | - | -
beta-glucuronidase reaction product export 4-Hydroxybenzyl Ketoprofen, periplasmatic | 4-Hydroxybenzyl Ketoprofen [cytosol] => 4-Hydroxybenzyl Ketoprofen [periplasm] | several | - | - | -
4-Hydroxybenzyl Ketoprofen diffusion extracellular to periplasm | 4-Hydroxybenzyl Ketoprofen [extracellular space] <=> 4-Hydroxybenzyl Ketoprofen [periplasm] | several | - | - | -
4-Hydroxy Levamisole Glucuronide diffusion extracellular to periplasm | 4-Hydroxy Levamisole Glucuronide [extracellular space] <=> 4-Hydroxy Levamisole Glucuronide [periplasm] | several | - | - | -
Glucuronate transport in via proton symport 4-Hydroxy Levamisole Glucuronide, periplasmatic | 4-Hydroxy Levamisole Glucuronide [periplasm] + H+ [periplasm] => 4-Hydroxy Levamisole Glucuronide [cytosol] + H+ [cytosol] | several | - | - | -
beta-glucuronidase reaction product export 4-Hydroxy Levamisole (M1), periplasmatic | 4-Hydroxy Levamisole (M1) [cytosol] => 4-Hydroxy Levamisole (M1) [periplasm] | several | - | - | -
4-Hydroxy Levamisole (M1) diffusion extracellular to periplasm | 4-Hydroxy Levamisole (M1) [extracellular space] <=> 4-Hydroxy Levamisole (M1) [periplasm] | several | - | - | -
4-Hydroxymethamphetamine Glucuronide diffusion extracellular to periplasm | 4-Hydroxymethamphetamine Glucuronide [extracellular space] <=> 4-Hydroxymethamphetamine Glucuronide [periplasm] | several | - | - | -
Glucuronate transport in via proton symport 4-Hydroxymethamphetamine Glucuronide, periplasmatic | 4-Hydroxymethamphetamine Glucuronide [periplasm] + H+ [periplasm] => 4-Hydroxymethamphetamine Glucuronide [cytosol] + H+ [cytosol] | several | - | - | -
beta-glucuronidase reaction product export 4-Hydroxymethamphetamine, periplasmatic | 4-Hydroxymethamphetamine [cytosol] => 4-Hydroxymethamphetamine [periplasm] | several | - | - | -
4-Hydroxymethamphetamine diffusion extracellular to periplasm | 4-Hydroxymethamphetamine [extracellular space] <=> 4-Hydroxymethamphetamine [periplasm] | several | - | - | -
4-Hydroxypropranolol Glucuronide diffusion extracellular to periplasm | 4-Hydroxypropranolol Glucuronide [extracellular space] <=> 4-Hydroxypropranolol Glucuronide [periplasm] | several | - | - | -
Glucuronate transport in via proton symport 4-Hydroxypropranolol Glucuronide, periplasmatic | 4-Hydroxypropranolol Glucuronide [periplasm] + H+ [periplasm] => 4-Hydroxypropranolol Glucuronide [cytosol] + H+ [cytosol] | several | - | - | -
beta-glucuronidase reaction product export 4-Hydroxypropanolol, periplasmatic | 4-Hydroxypropanolol [cytosol] => 4-Hydroxypropanolol [periplasm] | several | - | - | -
4-Hydroxypropanolol diffusion extracellular to periplasm | 4-Hydroxypropanolol [extracellular space] <=> 4-Hydroxypropanolol [periplasm] | several | - | - | -
4-Hydroxy Triazolam Glucuronide diffusion extracellular to periplasm | 4-Hydroxy Triazolam Glucuronide [extracellular space] <=> 4-Hydroxy Triazolam Glucuronide [periplasm] | several | - | - | -
Glucuronate transport in via proton symport 4-Hydroxy Triazolam Glucuronide, periplasmatic | 4-Hydroxy Triazolam Glucuronide [periplasm] + H+ [periplasm] => 4-Hydroxy Triazolam Glucuronide [cytosol] + H+ [cytosol] | several | - | - | -
beta-glucuronidase reaction product export 4-Hydroxytriazolam, periplasmatic | 4-Hydroxytriazolam [cytosol] => 4-Hydroxytriazolam [periplasm] | several | - | - | -
4-Hydroxytriazolam diffusion extracellular to periplasm | 4-Hydroxytriazolam [extracellular space] <=> 4-Hydroxytriazolam [periplasm] | several | - | - | -
4-Hydroxyvoriconazole Glucuronide diffusion extracellular to periplasm | 4-Hydroxyvoriconazole Glucuronide [extracellular space] <=> 4-Hydroxyvoriconazole Glucuronide [periplasm] | several | - | - | -
Glucuronate transport in via proton symport 4-Hydroxyvoriconazole Glucuronide, periplasmatic | 4-Hydroxyvoriconazole Glucuronide [periplasm] + H+ [periplasm] => 4-Hydroxyvoriconazole Glucuronide [cytosol] + H+ [cytosol] | several | - | - | -
beta-glucuronidase reaction product export 4-Hydroxyvoriconazole, periplasmatic | 4-Hydroxyvoriconazole [cytosol] => 4-Hydroxyvoriconazole [periplasm] | several | - | - | -
4-Hydroxyvoriconazole diffusion extracellular to periplasm | 4-Hydroxyvoriconazole [extracellular space] <=> 4-Hydroxyvoriconazole [periplasm] | several | - | - | -
5-Fluorouracil diffusion extracellular to periplasm | 5-Fluorouracil [extracellular space] <=> 5-Fluorouracil [periplasm] | several | - | - | -
5-Fluorouracil transport via Faciliated Diffusion, periplasmatic | 5-Fluorouracil [periplasm] <=> 5-Fluorouracil [cytosol] | several | - | - | -
5-hydroxy-fluvastatin-glucuronide diffusion extracellular to periplasm | 5-hydroxy-fluvastatin-glucuronide [extracellular space] <=> 5-hydroxy-fluvastatin-glucuronide [periplasm] | several | - | - | -
Glucuronate transport in via proton symport 5-hydroxy-fluvastatin-glucuronide, periplasmatic | 5-hydroxy-fluvastatin-glucuronide [periplasm] + H+ [periplasm] => 5-hydroxy-fluvastatin-glucuronide [cytosol] + H+ [cytosol] | several | - | - | -
beta-glucuronidase reaction product export 5-hydroxy-fluvastatin, periplasmatic | 5-hydroxy-fluvastatin [cytosol] => 5-hydroxy-fluvastatin [periplasm] | several | - | - | -
5-hydroxy-fluvastatin diffusion extracellular to periplasm | 5-hydroxy-fluvastatin [extracellular space] <=> 5-hydroxy-fluvastatin [periplasm] | several | - | - | -
5-Hydroxy-Sulfapyridine-O-Glucuronide diffusion extracellular to periplasm | 5-Hydroxy-Sulfapyridine-O-Glucuronide [extracellular space] <=> 5-Hydroxy-Sulfapyridine-O-Glucuronide [periplasm] | several | - | - | -
Glucuronate transport in via proton symport 5-Hydroxy-Sulfapyridine-O-Glucuronide, periplasmatic | 5-Hydroxy-Sulfapyridine-O-Glucuronide [periplasm] + H+ [periplasm] => 5-Hydroxy-Sulfapyridine-O-Glucuronide [cytosol] + H+ [cytosol] | several | - | - | -
beta-glucuronidase reaction product export 5-Hydroxy-Sulfapyridine, periplasmatic | 5-Hydroxy-Sulfapyridine [cytosol] => 5-Hydroxy-Sulfapyridine [periplasm] | several | - | - | -
5-Hydroxy-Sulfapyridine diffusion extracellular to periplasm | 5-Hydroxy-Sulfapyridine [extracellular space] <=> 5-Hydroxy-Sulfapyridine [periplasm] | several | - | - | -
6-beta-OH-gliclazide-glucuronide diffusion extracellular to periplasm | 6-beta-OH-gliclazide-glucuronide [extracellular space] <=> 6-beta-OH-gliclazide-glucuronide [periplasm] | several | - | - | -
Glucuronate transport in via proton symport 6-beta-OH-gliclazide-glucuronide, periplasmatic | 6-beta-OH-gliclazide-glucuronide [periplasm] + H+ [periplasm] => 6-beta-OH-gliclazide-glucuronide [cytosol] + H+ [cytosol] | several | - | - | -
beta-glucuronidase reaction product export 6-beta-OH-gliclazide, periplasmatic | 6-beta-OH-gliclazide [cytosol] => 6-beta-OH-gliclazide [periplasm] | several | - | - | -
6-beta-OH-gliclazide diffusion extracellular to periplasm | 6-beta-OH-gliclazide [extracellular space] <=> 6-beta-OH-gliclazide [periplasm] | several | - | - | -
6-hydroxy-fluvastatin-glucuronide diffusion extracellular to periplasm | 6-hydroxy-fluvastatin-glucuronide [extracellular space] <=> 6-hydroxy-fluvastatin-glucuronide [periplasm] | several | - | - | -
Glucuronate transport in via proton symport 6-hydroxy-fluvastatin-glucuronide, periplasmatic | 6-hydroxy-fluvastatin-glucuronide [periplasm] + H+ [periplasm] => 6-hydroxy-fluvastatin-glucuronide [cytosol] + H+ [cytosol] | several | - | - | -
beta-glucuronidase reaction product export 6-hydroxy-fluvastatin, periplasmatic | 6-hydroxy-fluvastatin [cytosol] => 6-hydroxy-fluvastatin [periplasm] | several | - | - | -
6-hydroxy-fluvastatin diffusion extracellular to periplasm | 6-hydroxy-fluvastatin [extracellular space] <=> 6-hydroxy-fluvastatin [periplasm] | several | - | - | -
7-Aminoclonazepam diffusion extracellular to periplasm | 7-Aminoclonazepam [extracellular space] <=> 7-Aminoclonazepam [periplasm] | several | - | - | -
7-beta-OH-gliclazide-glucuronide diffusion extracellular to periplasm | 7-beta-OH-gliclazide-glucuronide [extracellular space] <=> 7-beta-OH-gliclazide-glucuronide [periplasm] | several | - | - | -
Glucuronate transport in via proton symport (in),7-beta-OH-gliclazide-glucuronide, periplasmatic | 7-beta-OH-gliclazide-glucuronide [periplasm] + H+ [periplasm] => 7-beta-OH-gliclazide-glucuronide [cytosol] + H+ [cytosol] | several | - | - | -
beta-glucuronidase reaction product export,7-beta-OH-gliclazide, periplasmatic | 7-beta-OH-gliclazide [cytosol] => 7-beta-OH-gliclazide [periplasm] | several | - | - | -
7-beta-OH-gliclazide diffusion extracellular to periplasm | 7-beta-OH-gliclazide [extracellular space] <=> 7-beta-OH-gliclazide [periplasm] | several | - | - | -
7-hydroxy-Efavirenz Glucuronide diffusion extracellular to periplasm | 7-hydroxy-Efavirenz Glucuronide [extracellular space] <=> 7-hydroxy-Efavirenz Glucuronide [periplasm] | several | - | - | -
Glucuronate transport in via proton symport 7-hydroxy-Efavirenz Glucuronide, periplasmatic | 7-hydroxy-Efavirenz Glucuronide [periplasm] + H+ [periplasm] => 7-hydroxy-Efavirenz Glucuronide [cytosol] + H+ [cytosol] | several | - | - | -
beta-glucuronidase reaction product export 7-hydroxy-Efavirenz, periplasmatic | 7-hydroxy-Efavirenz [cytosol] => 7-hydroxy-Efavirenz [periplasm] | several | - | - | -
7-hydroxy-Efavirenz diffusion extracellular to periplasm | 7-hydroxy-Efavirenz [extracellular space] <=> 7-hydroxy-Efavirenz [periplasm] | several | - | - | -
8,14-Dihydroxyefavirenz Glucuronide diffusion extracellular to periplasm | 8,14-Dihydroxyefavirenz Glucuronide [extracellular space] <=> 8,14-Dihydroxyefavirenz Glucuronide [periplasm] | several | - | - | -
Glucuronate transport in via proton symport 8 14-Dihydroxyefavirenz Glucuronide, periplasmatic | 8,14-Dihydroxyefavirenz Glucuronide [periplasm] + H+ [periplasm] => 8,14-Dihydroxyefavirenz Glucuronide [cytosol] + H+ [cytosol] | several | - | - | -
beta-glucuronidase reaction product export 8 14-Dihydroxyefavirenz, periplasmatic | 8,14-Dihydroxyefavirenz [cytosol] => 8,14-Dihydroxyefavirenz [periplasm] | several | - | - | -
8,14-Dihydroxyefavirenz diffusion extracellular to periplasm | 8,14-Dihydroxyefavirenz [extracellular space] <=> 8,14-Dihydroxyefavirenz [periplasm] | several | - | - | -
8-hydroxy-Efavirenz Glucuronide diffusion extracellular to periplasm | 8-hydroxy-Efavirenz Glucuronide [extracellular space] <=> 8-hydroxy-Efavirenz Glucuronide [periplasm] | several | - | - | -
Glucuronate transport in via proton symport 8-hydroxy-Efavirenz Glucuronide, periplasmatic | 8-hydroxy-Efavirenz Glucuronide [periplasm] + H+ [periplasm] => 8-hydroxy-Efavirenz Glucuronide [cytosol] + H+ [cytosol] | several | - | - | -
beta-glucuronidase reaction product export 8-hydroxy-Efavirenz, periplasmatic | 8-hydroxy-Efavirenz [cytosol] => 8-hydroxy-Efavirenz [periplasm] | several | - | - | -
8-hydroxy-Efavirenz diffusion extracellular to periplasm | 8-hydroxy-Efavirenz [extracellular space] <=> 8-hydroxy-Efavirenz [periplasm] | several | - | - | -
acetaldehyde diffusion extracellular to periplasm | Acetaldehyde [extracellular space] <=> Acetaldehyde [periplasm] | several | - | - | -
Acetaldehyde Reversible Transport, periplasmatic | Acetaldehyde [periplasm] <=> Acetaldehyde [cytosol] | several | - | - | -
N-acetyl-D-glucosamine diffusion extracellular to periplasm | N-acetyl-D-glucosamine [extracellular space] <=> N-acetyl-D-glucosamine [periplasm] | several | - | - | -
N-acetylglucosamine transport via proton symport irreversible, periplasmatic | N-acetyl-D-glucosamine [periplasm] + H+ [periplasm] => N-acetyl-D-glucosamine [cytosol] + H+ [cytosol] | several | - | - | -
N-Acetyl-D-glucosamine transport via PEP:Pyr PTS, periplasmatic | N-acetyl-D-glucosamine [periplasm] + Phosphoenolpyruvate [cytosol] => N-acetyl-D-glucosamine 6-phosphate(2-) [cytosol] + Pyruvate [cytosol] | several | - | - | -
Transport of Pyruvate Reversible via Proton Symport, periplasmatic | H+ [periplasm] + Pyruvate [periplasm] <=> H+ [cytosol] + Pyruvate [cytosol] | several | - | - | -
Acetaminophen glucuronide diffusion extracellular to periplasm | Acetaminophen glucuronide [extracellular space] <=> Acetaminophen glucuronide [periplasm] | several | - | - | -
Glucuronate transport in via proton symport Acetaminophen glucuronide, periplasmatic | Acetaminophen glucuronide [periplasm] + H+ [periplasm] => Acetaminophen glucuronide [cytosol] + H+ [cytosol] | several | - | - | -
Acetaminophen Glucuronide diffusion extracellular to periplasm | Acetaminophen Glucuronide [extracellular space] <=> Acetaminophen Glucuronide [periplasm] | several | - | - | -
Glucuronate transport in via proton symport Acetaminophen Glucuronide, periplasmatic | Acetaminophen Glucuronide [periplasm] + H+ [periplasm] => Acetaminophen Glucuronide [cytosol] + H+ [cytosol] | several | - | - | -
beta-glucuronidase reaction product export Acetaminophen, periplasmatic | acetaminophen/ paracetamol [cytosol] => acetaminophen/ paracetamol [periplasm] | several | - | - | -
acetaminophen/ paracetamol diffusion extracellular to periplasm | acetaminophen/ paracetamol [extracellular space] <=> acetaminophen/ paracetamol [periplasm] | several | - | - | -
N-acetylneuraminate diffusion extracellular to periplasm | N-acetylneuraminate [extracellular space] <=> N-acetylneuraminate [periplasm] | several | - | - | -
N-acetylneuraminic acid uptake via ABC transporter, periplasmatic | N-acetylneuraminate [periplasm] + ATP [cytosol] + H2O [cytosol] => N-acetylneuraminate [cytosol] + ADP [cytosol] + H+ [cytosol] + phosphate [cytosol] | several | - | - | -
Acetyl 4-Aminobenzoylglycine Glucuronide diffusion extracellular to periplasm | Acetyl 4-Aminobenzoylglycine Glucuronide [extracellular space] <=> Acetyl 4-Aminobenzoylglycine Glucuronide [periplasm] | several | - | - | -
Glucuronate transport in via proton symport Acetyl 4-Aminobenzoylglycine Glucuronide, periplasmatic | Acetyl 4-Aminobenzoylglycine Glucuronide [periplasm] + H+ [periplasm] => Acetyl 4-Aminobenzoylglycine Glucuronide [cytosol] + H+ [cytosol] | several | - | - | -
beta-glucuronidase reaction product export Acetyl 4-Aminobenzoylglycine, periplasmatic | Acetyl 4-Aminobenzoylglycine [cytosol] => Acetyl 4-Aminobenzoylglycine [periplasm] | several | - | - | -
Acetyl 4-Aminobenzoylglycine diffusion extracellular to periplasm | Acetyl 4-Aminobenzoylglycine [extracellular space] <=> Acetyl 4-Aminobenzoylglycine [periplasm] | several | - | - | -
acetate diffusion extracellular to periplasm | Acetate [extracellular space] <=> Acetate [periplasm] | several | - | - | -
acetate transporter, periplasmatic | Acetate [periplasm] <=> Acetate [cytosol] | several | - | - | -
Adenine diffusion extracellular to periplasm | Adenine [extracellular space] <=> Adenine [periplasm] | several | - | - | -
Adenosine diffusion extracellular to periplasm | Adenosine [extracellular space] <=> Adenosine [periplasm] | several | - | - | -
Adenosine Transport Cnt3, periplasmatic | Adenosine [periplasm] + H+ [periplasm] <=> Adenosine [cytosol] + H+ [cytosol] | several | - | - | -